Pathway: Pantothenate and CoA biosynthesis - Lactiplantibacillus plantarum ST-III
KEGG pathway lps00770
Organism: Lactiplantibacillus plantarum ST-III (Prokaryotes > Bacteria > Bacilli > Lactiplantibacillus)
Projected from a reference pathway through KEGG orthologs, so not all of it need apply to this organism.
Class: Metabolism > Metabolism of cofactors and vitamins

Coenzyme A biosynthesis, pantothenate => CoA (module M00120, complete in this genome):
1) Pantothenate => D-4'-Phosphopantothenate. ATP + Pantothenate <=> ADP + D-4'-Phosphopantothenate (R03018, EC 2.7.1.33). Catalysed by type I pantothenate kinase: coaA (LPST_C0716).
2) D-4'-Phosphopantothenate => (R)-4'-Phosphopantothenoyl-L-cysteine. CTP + D-4'-Phosphopantothenate + L-Cysteine <=> CMP + Diphosphate + (R)-4'-Phosphopantothenoyl-L-cysteine (R04231, EC 6.3.2.5). Catalysed by phosphopantothenoylcysteine decarboxylase / phosphopantothenate---cysteine ligase: dfp (LPST_C1279).
3) (R)-4'-Phosphopantothenoyl-L-cysteine => Pantetheine 4'-phosphate. (R)-4'-Phosphopantothenoyl-L-cysteine <=> Pantetheine 4'-phosphate + CO2 (R03269, EC 4.1.1.36). Catalysed by phosphopantothenoylcysteine decarboxylase / phosphopantothenate---cysteine ligase: dfp.
4) Pantetheine 4'-phosphate <=> Dephospho-CoA. ATP + Pantetheine 4'-phosphate <=> Diphosphate + Dephospho-CoA (R03035, EC 2.7.7.3). Catalysed by pantetheine-phosphate adenylyltransferase: coaD (LPST_C1762).
5) Dephospho-CoA => CoA. ATP + Dephospho-CoA <=> ADP + CoA (R00130, EC 2.7.1.24). Catalysed by dephospho-CoA kinase: coaE (LPST_C1190).

Further reactions:
  2-Dehydropantoate <=> (R)-Pantoate. (R)-Pantoate + NADP+ <=> 2-Dehydropantoate + NADPH + H+ (R02472, EC 1.1.1.169). Catalysed by 2-dehydropantoate 2-reductase: panE1 (LPST_C2087), panE2 (LPST_C2292).
  L-Valine <=> 3-Methyl-2-oxobutanoic acid. L-Valine + 2-Oxoglutarate <=> 3-Methyl-2-oxobutanoic acid + L-Glutamate (R01214, EC 2.6.1.42). Catalysed by branched-chain amino acid aminotransferase: bcaT (LPST_C1985).
  CoA + Apo-[acyl-carrier protein] => Acyl-carrier protein + Adenosine 3',5'-bisphosphate. CoA + Apo-[acyl-carrier protein] <=> Adenosine 3',5'-bisphosphate + Acyl-carrier protein (R01625, EC 2.7.8.7, 2.7.8.-). Catalysed by holo-[acyl-carrier protein] synthase: acpS (LPST_C0425); 4'-phosphopantetheinyl transferase: LPST_C1339.
  Pyruvate => (S)-2-Acetolactate. (S)-2-Acetolactate + CO2 <=> 2 Pyruvate (R00226, EC 2.2.1.6). Catalysed by acetolactate synthase I/II/III large subunit: als (LPST_C0807).
  Pantetheine => Pantetheine 4'-phosphate. ATP + Pantetheine <=> ADP + Pantetheine 4'-phosphate (R02971, EC 2.7.1.33). Catalysed by type I pantothenate kinase: coaA.
  N-((R)-Pantothenoyl)-L-cysteine => (R)-4'-Phosphopantothenoyl-L-cysteine. ATP + N-((R)-Pantothenoyl)-L-cysteine <=> ADP + (R)-4'-Phosphopantothenoyl-L-cysteine (R04391, EC 2.7.1.33). Catalysed by type I pantothenate kinase: coaA.

Modules complete in this genome:
  Coenzyme A biosynthesis, pantothenate => CoA (M00120)
